2-Acyl-sn-glycero-3-phosphoethanolamine (N-C12:0) metabolism (SMP0678326)

Organism: Shewanella denitrificans (strain OS217 / ATCC BAA-1090 / DSM 15013)
Category: Metabolite Pathway / Metabolic
Propagated by homology from SMP0653513

Description
The metabolism of 1-Acyl-sn-glycero-3-phosphoethanolamine compounds represents a tightly coordinated sequence of biosynthetic and degradative processes that connect lipid metabolism with central carbon pathways such as glycolysis. The pathway typically begins with the formation of glycerol 3-phosphate, generated through the NADPH-dependent reduction of dihydroxyacetone phosphate (DHAP) by glycerol-3-phosphate dehydrogenase, linking the lipid pathway to glycolytic intermediates. This glycerol 3-phosphate then serves as a foundational scaffold for phospholipid biosynthesis. In the first acylation step, glycerol-3-phosphate acyltransferase transfers an acyl group from a corresponding acyl-CoA (such as lauroyl-, myristoyl-, or palmitoyl-CoA) to the sn-1 position, producing a lysophosphatidic acid (LysoPA) species. A second acyl chain, typically unsaturated, is added at the sn-2 position by 1-acylglycerol-3-phosphate O-acyltransferase, forming a fully acylated phosphatidic acid (PA). This PA is then activated by CDP-diglyceride synthetase using cytidine triphosphate (CTP) to yield CDP-diacylglycerol (CDP-DG), a key intermediate in the biosynthesis of phospholipids. Through the action of phosphatidylserine synthase, L-serine is incorporated to form phosphatidylserine (PS), which is subsequently decarboxylated by phosphatidylserine decarboxylase to produce phosphatidylethanolamine (PE). This PE can then undergo N-acylation of its ethanolamine headgroup, catalyzed by phospholipase A1, which transfers an additional acyl group (often saturated) from an acyl-CoA to form 1-Acyl-sn-glycero-3-phosphoethanolamine (N-acyl-PE). At this point, the N-acyl-PE molecule may function as a membrane-associated signaling or structural lipid. However, it can also be routed back into central metabolism. Glycerophosphoryl diester phosphodiesterase hydrolyzes the compound to yield 1-acyl-sn-glycerol 3-phosphate, ethanolamine, and a proton. The liberated ethanolamine is further catabolized by ethanolamine ammonia-lyase, which converts it into acetaldehyde and ammonia. Acetaldehyde is then oxidized by acetaldehyde dehydrogenase in the presence of NAD⁺ and Coenzyme A to form acetyl-CoA, a core metabolic intermediate that feeds directly into the TCA cycle or glycolysis via the acetyl-CoA.